One subsystem of 1260.177 (emmamglass/PATHGENN), a genome-scale metabolic model of Finegoldia magna: 4 reactions and 1 gene.
The model file names no subsystems; reactions are grouped by the subsystem or pathway that their identifiers have in BiGG, VMH, KEGG or MetaCyc, so a group may be only a fragment of its pathway.
Identifiers like cbb:CLD_2374 are KEGG genes, often of other species, which seem to stand in for this genome's matching genes.

reaction | equation | compartment | EC | gene rule | PMID
Glycochenodeoxycholate amidohydrolase | Glycochenodeoxycholate + H2O ⇌ Chenodiol + Glycine | cytosol | 3.5.1.24 | cbb:CLD_2374 | -
Glycocholate amidohydrolase | Glycocholate + H2O ⇌ Cholate + Glycine | cytosol | 3.5.1.24 | cbb:CLD_2374 | -
Taurocholate amidohydrolase | Taurocholate + H2O ⇌ Taurine + Cholate | cytosol | 3.5.1.24 | cbb:CLD_2374 | -
chenodeoxycholoyltaurine amidohydrolase | Taurochenodeoxycholate + H2O ⇌ Taurine + Chenodiol | cytosol | 3.5.1.24, 3.5.1.74 | cbb:CLD_2374 | -

Subsystem: Primary bile acid biosynthesis